One subsystem of SRR9219863.asm1 (Gibbons-Lab/2021_microbiome_course_data), a genome-scale metabolic model of an organism or community that the file does not name: 3 reactions and 3 genes.
The model file names no subsystems; reactions are grouped by the subsystem or pathway that their identifiers have in BiGG, VMH, KEGG or MetaCyc, so a group may be only a fragment of its pathway.

reaction | equation | compartment | EC | gene rule | PMID
4 amino 5 hydroxymethyl 2 methylpyrimidine synthetase | 5-amino-1-(5-phospho-D-ribosyl)imidazole + 2 H+ → 4-Amino-5-hydroxymethyl-2-methylpyrimidine + Glycolaldehyde + Phosphate | cytosol | - | k141_481_13 | -
Thiamin phosphatase | H2O + Thiamin monophosphate → Phosphate + Thiamin | cytosol | 3.1.3.2 | k141_365_3 | -
Thiazole synthesis from xylulose | L-Cysteine + 1-deoxy-D-xylulose + Oxidized ferredoxin + L-Tyrosine → 4-Hydroxy-benzyl alcohol + 4-Methyl-5-(2-hydroxyethyl)-thiazole + CO2 + Reduced ferredoxin + H2O + 2 H+ + Ammonium + Pyruvate | cytosol | - | k141_481_17 | -

Subsystem: Thiamine metabolism